One subsystem of CACIA_model_kbase (C-CoMP-STC/GEM-utilities), a genome-scale metabolic model of an organism or community that the file does not name: 11 reactions and 30 genes.
The model file names no subsystems; reactions are grouped by the subsystem or pathway that their identifiers have in BiGG, VMH, KEGG or MetaCyc, so a group may be only a fragment of its pathway.

1. L-1-Pyrroline-5-carboxylate:NAD+ oxidoreductase, EC 1.5.1.12
   2 H2O + NAD + 1-Pyrroline-5-carboxylate ⇌ H+ + NADH + L-Glutamate  (cytosol)
   Genes: kb|g.220339.CDS.3795 and kb|g.220339.CDS.3794
   Rhea 24893, 16420; KEGG R00707; MetaNetX MNXR138985, MNXR102301

2. L-Glutamate:ammonia ligase (ADP-forming), EC 6.3.1.2
   ATP + NH3 + L-Glutamate ⇌ H+ + Phosphate + L-Glutamine + ADP  (cytosol)
   Genes: kb|g.220339.CDS.2820 and kb|g.220339.CDS.1419
   Rhea 16172; KEGG R00253; MetaNetX MNXR100024

3. L-Glutamine:D-fructose-6-phosphate aminotransferase (hexose, EC 2.6.1.16
   D-fructose-6-phosphate + L-Glutamine ⇌ L-Glutamate + D-Glucosamine phosphate  (cytosol)
   Genes: kb|g.220339.CDS.1693
   Rhea 13240, 13238; KEGG R00768; MetaNetX MNXR138476

4. L-Aspartate:2-oxoglutarate aminotransferase, EC 2.6.1.1
   L-Aspartate + 2-Oxoglutarate ⇌ Oxaloacetate + L-Glutamate  (cytosol)
   Genes: kb|g.220339.CDS.698 and kb|g.220339.CDS.2305 and kb|g.220339.CDS.2657 and kb|g.220339.CDS.164 and kb|g.220339.CDS.2738 and kb|g.220339.CDS.3273
   Rhea 21827; KEGG R00355; MetaNetX MNXR96079

5. L-Glutamate:NADP+ oxidoreductase (transaminating), EC 1.4.1.13
   NADP + 2 L-Glutamate ⇌ H+ + 2-Oxoglutarate + L-Glutamine + NADPH  (cytosol)
   Genes: kb|g.220339.CDS.2821 and kb|g.220339.CDS.2281 and kb|g.220339.CDS.1992 and kb|g.220339.CDS.3953 and kb|g.220339.CDS.1737 and kb|g.220339.CDS.3148 and kb|g.220339.CDS.3132 and kb|g.220339.CDS.1482 and kb|g.220339.CDS.3146 and kb|g.220339.CDS.2756 and kb|g.220339.CDS.2134 and kb|g.220339.CDS.2158 and kb|g.220339.CDS.1830
   Rhea 11613, 15503; KEGG R00114; MetaNetX MNXR100291

6. L-Glutamate:NADP+ oxidoreductase (deaminating), EC 1.4.1.4, 1.4.1.3
   NADP + H2O + L-Glutamate ⇌ H+ + NH3 + 2-Oxoglutarate + NADPH  (cytosol)
   Genes: kb|g.220339.CDS.3678
   Rhea 11615; KEGG R00248; MetaNetX MNXR100086

7. 4-Aminobutanoate:2-oxoglutarate aminotransferase, EC 2.6.1.19
   GABA + 2-Oxoglutarate ⇌ 4-Oxobutanoate + L-Glutamate  (cytosol)
   Genes: kb|g.220339.CDS.2689 and kb|g.220339.CDS.2582
   Rhea 23355; KEGG R01648; MetaNetX MNXR95186

8. L-Glutamate:NAD+ oxidoreductase (deaminating), EC 1.4.1.2, 1.4.1.4, 1.4.1.3
   H2O + NAD + L-Glutamate ⇌ H+ + NH3 + NADH + 2-Oxoglutarate  (cytosol)
   Genes: kb|g.220339.CDS.3678
   Rhea 15136; KEGG R00243; MetaNetX MNXR100085

9. L-Citrulline:L-aspartate ligase (AMP-forming), EC 6.3.4.5
   ATP + L-Aspartate + Citrulline ⇌ AMP + L-Argininosuccinate + PPi  (cytosol)
   Genes: kb|g.220339.CDS.3713
   Rhea 10935, 10933; KEGG R01954; MetaNetX MNXR141914, MNXR95949

10. N-(L-Argininosuccinate) arginie-lyase, EC 4.3.2.1
   L-Argininosuccinate ⇌ Fumarate + L-Arginine  (cytosol)
   Genes: kb|g.220339.CDS.3065
   Rhea 24023; KEGG R01086; MetaNetX MNXR95948

11. L-Alanine:NAD+ oxidoreductase (deaminating), EC 1.4.1.1
   H2O + NAD + L-Alanine ⇌ H+ + Pyruvate + NH3 + NADH  (cytosol)
   Genes: kb|g.220339.CDS.2927
   Rhea 18408; KEGG R00396; MetaNetX MNXR95687

Subsystem: Alanine, aspartate and glutamate metabolism